ZS_bin_23_pep (JianfengLiu1/Biohydrogen_GEMs_iMeta): Inorganic Ion Transport and Metabolism
Organism: an organism or community that the file does not name
9 reactions and 1 gene.
The model file names no subsystems; reactions are grouped by the subsystem or pathway that their identifiers have in BiGG, VMH, KEGG or MetaCyc, so a group may be only a fragment of its pathway.

1. Cadmium (+2) transport in via permease (no H+)
   Cadmium [periplasm] => Cadmium [cytosol]

2. Dicitrate Fe(III) binding (spontaneous)
   2 Citrate + Iron (Fe3+) => Fe(III)dicitrate  (extracellular space)
   Genes: none (spontaneous)

3. Hydrogen sulfide oxidation
   Hydrogen sulfide + 2 O2 => 2 H+ + Sulfate  (cytosol)
   Genes: none (spontaneous)

4. Ammonia reversible transport (periplasm)
   Ammonium [periplasm] <=> Ammonium [cytosol]
   Genes: none (spontaneous)

5. NO transport (diffusion)
   Nitric oxide [periplasm] <=> Nitric oxide [cytosol]
   Genes: none (spontaneous)

6. O2 transport via diffusion (periplasm)
   O2 [periplasm] <=> O2 [cytosol]
   Genes: none (spontaneous)

7. Phosphate reversible transport via symport (periplasm)
   H+ [periplasm] + Phosphate [periplasm] => H+ [cytosol] + Phosphate [cytosol]
   Genes: ZS_bin_23_GM001306

8. Staphyloferrin A synthase
   2 ATP + 2 Citrate + 3 H+ + Ornithine => 2 AMP + 2 Diphosphate + Staphyloferrin A  (cytosol)

9. Ferroxidase, EC 1.16.3.1
   4 Fe2+ + 4 H+ + O2 => 4 Iron (Fe3+) + 2 H2O  (cytosol)